Ascorbate and aldarate metabolism in Enterobacter cloacae EcWSU1
Subsystem of AGORA 1.03 Enterobacter cloacae EcWSU1, a genome-scale metabolic model of Enterobacter cloacae EcWSU1. It holds 7 reactions and 8 genes.

1. 2-Dehydro-3-deoxy-L-arabinonate hydro-lyase
   2-Dehydro-3-deoxy-L-pentonate => 2,5-Dioxopentanoate + H2O  (cytosol)
   Genes: g.23417.CDS.2990

2. L-ascorbate 6-phosphate lactonase, EC 3.1.1, 3.1.1.-
   L-ascorbate-6-phosphate + H2O => 3-keto-L-gulonate-6-phosphate + H+  (cytosol)
   Genes: g.23417.CDS.41

3. galactarate dehydratase, EC 4.2.1.42
   D-Galactarate => 5-Dehydro-4-deoxy-D-glucarate + H2O  (cytosol)
   Genes: g.23417.CDS.3009 or (g.23417.CDS.2169 or g.23417.CDS.2095)

4. 5-dehydro-4-deoxyglucarate aldolase, EC 4.1.2.20
   5-Dehydro-4-deoxy-D-glucarate => 2-Hydroxy-3-oxopropanoate + pyruvate  (cytosol)
   Genes: g.23417.CDS.3405

5. 2-dehydro-3-deoxyglucarate aldolase (EC 4.1.2.20)
   2-Hydroxy-3-oxopropanoate + pyruvate <=> 2-Dehydro-3-deoxy-D-glucarate  (cytosol)
   Genes: g.23417.CDS.3405

6. glucarate dehydratase, EC 4.2.1.40
   D-glucarate(2-) => 5-Dehydro-4-deoxy-D-glucarate + H2O  (cytosol)
   Genes: g.23417.CDS.3885 or g.23417.CDS.3804

7. D-glucarate hydro-lyase
   D-glucarate(2-) => 2-Dehydro-3-deoxy-D-glucarate + H2O  (cytosol)
   Genes: g.23417.CDS.3804 or g.23417.CDS.3885